guanosine ribonucleotides de novo biosynthesis in an organism that the file does not name
Subsystem of halo_metacycmodel_60 (Halo-GEM), a genome-scale metabolic model of an organism that the file does not name. It holds 4 reactions and 5 genes.

- IMP + NAD+ + H2O ⇌ NADH + H+ + XMP in the system. IMP dehydrogenase;inosine-5'-monophosphate dehydrogenase;inosine 5'-monophosphate dehydrogenase (EC 1.1.1.205), encoded by g2741.
- ATP + L-glutamine + H2O + XMP → AMP + L-glutamate + GMP + diphosphate + 2 H+ in the system. GMP synthase;xanthosine-5'-phosphate:L-glutamine amido-ligase (AMP-forming) (EC 6.3.5.2), encoded by g2742.
- ATP + GMP ⇌ ADP + GDP in the system. GMP kinase;guanylate kinase (EC 2.7.4.8), encoded by g1860.
- ATP + GDP → ADP + GTP in the system. GDP kinase (EC 2.7.4.6), encoded by g1134 or g2611.